E. coli iJR904 (bioasp/meneco-pp): Pyruvate metabolism
Organism: an organism or community that the file does not name
5 reactions.
The model file names no subsystems; reactions are grouped by the subsystem or pathway that their identifiers have in BiGG, VMH, KEGG or MetaCyc, so a group may be only a fragment of its pathway.

- Acetate + ATP C10H12N5O13P3 ⇌ ADP C10H12N5O10P2 + Acetyl phosphate in the cytosol. Acetate kinase (EC 2.7.2.1, 2.7.2.15), no gene assigned.
- Acetate + ATP C10H12N5O13P3 + Coenzyme A → Diphosphate + AMP C10H12N5O7P + Acetyl-CoA in the cytosol. Acetyl-CoA synthetase (EC 6.2.1.1), no gene assigned.
- Acetaldehyde + Coenzyme A + Nicotinamide adenine dinucleotide ⇌ H+ + Acetyl-CoA + Nicotinamide adenine dinucleotide - reduced in the cytosol. Acetaldehyde dehydrogenase (acetylating) (EC 1.2.1.10), no gene assigned.
- Ethanol + Nicotinamide adenine dinucleotide ⇌ H+ + Acetaldehyde + Nicotinamide adenine dinucleotide - reduced in the cytosol. Alcohol dehydrogenase (ethanol) (EC 1.1.1.1, 1.1.1.71), no gene assigned.
- lac-D + Nicotinamide adenine dinucleotide ⇌ Pyruvate + H+ + Nicotinamide adenine dinucleotide - reduced in the cytosol. D-lactate dehydrogenase (EC 1.1.1.28), no gene assigned.